One subsystem of Lactobacillus helveticus strain D76 (Tjmoutinho/Lactobacillus), a genome-scale metabolic model of Lactobacillus helveticus: 12 reactions and 12 genes.
The model file names no subsystems; reactions are grouped by the subsystem or pathway that their identifiers have in BiGG, VMH, KEGG or MetaCyc, so a group may be only a fragment of its pathway.

1. UTP:D-Tagatose 6-phosphate 1-phosphotransferase, EC 2.7.1.11
   UTP + D-Tagatose 6-phosphate ⇌ UDP + H+ + D-Tagatose 1,6-biphosphate  (cytosol)
   Genes: 1587__SBML_DOT*SBML_DOT__peg_._1610 or 1587__SBML_DOT*SBML_DOT__peg_._1611

2. CTP:D-Tagatose 6-phosphate 1-phosphotransferase, EC 2.7.1.11
   CTP + D-Tagatose 6-phosphate ⇌ H+ + CDP + D-Tagatose 1,6-biphosphate  (cytosol)
   Genes: 1587__SBML_DOT*SBML_DOT__peg_._1610 or 1587__SBML_DOT*SBML_DOT__peg_._1611

3. ATP:D-tagatose-6-phosphate 1-phosphotransferase, EC 2.7.1.11, 2.7.1.144, 2.7.1.56
   ATP + D-Tagatose 6-phosphate ⇌ ADP + H+ + D-Tagatose 1,6-biphosphate  (cytosol)
   Genes: 1587__SBML_DOT*SBML_DOT__peg_._1863 or 1587__SBML_DOT*SBML_DOT__peg_._339 or (1587__SBML_DOT*SBML_DOT__peg_._1610 or 1587__SBML_DOT*SBML_DOT__peg_._1611) or 1587__SBML_DOT*SBML_DOT__peg_._845

4. ITP:D-Tagatose 6-phosphate 1-phosphotransferase, EC 2.7.1.11
   ITP + D-Tagatose 6-phosphate ⇌ H+ + IDP + D-Tagatose 1,6-biphosphate  (cytosol)
   Genes: 1587__SBML_DOT*SBML_DOT__peg_._1610 or 1587__SBML_DOT*SBML_DOT__peg_._1611

5. UDPglucose 4-epimerase, EC 5.1.3.2
   UDP-glucose ⇌ UDP-galactose  (cytosol)
   Genes: 1587__SBML_DOT*SBML_DOT__peg_._903

6. UTP:alpha-D-galactose-1-phosphate uridylyltransferase, EC 2.7.7.10
   UTP + D-Galactose 1-phosphate ⇌ PPi + UDP-galactose  (cytosol)
   Genes: 1587__SBML_DOT*SBML_DOT__peg_._1822 or 1587__SBML_DOT*SBML_DOT__peg_._2146 or 1587__SBML_DOT*SBML_DOT__peg_._844

7. a-galactosidase (stachyose), EC 3.2.1.22
   H2O + Stachyose → Galactose + Melitose  (cytosol)
   Genes: 1587__SBML_DOT*SBML_DOT__peg_._1988 or 1587__SBML_DOT*SBML_DOT__peg_._1989

8. melibiose galactohydrolase, EC 3.2.1.22
   H2O + Melibiose ⇌ D-Glucose + Galactose  (cytosol)
   Genes: 1587__SBML_DOT*SBML_DOT__peg_._1988 or 1587__SBML_DOT*SBML_DOT__peg_._1989

9. ATP:D-galactose 1-phosphotransferase, EC 2.7.1.6
   ATP + Galactose ⇌ ADP + H+ + D-Galactose 1-phosphate  (cytosol)
   Genes: 1587__SBML_DOT*SBML_DOT__peg_._845

10. Raffinose galactohydrolase, EC 3.2.1.22
   H2O + Melitose → Sucrose + Galactose  (cytosol)
   Genes: 1587__SBML_DOT*SBML_DOT__peg_._1988 or 1587__SBML_DOT*SBML_DOT__peg_._1989

11. 2-dehydro-3-deoxy-D-galactonate-6-phosphate D-glyceraldehyde-3-phosphate-lyase (pyruvate-forming), EC 4.1.2.21, 4.1.2.55
   2-Dehydro-3-deoxy-D-galactonate 6-phosphate ⇌ Pyruvate + Glyceraldehyde3-phosphate  (cytosol)
   Genes: 1587__SBML_DOT*SBML_DOT__peg_._535

12. rxn03838, EC 3.2.1.22
   H2O + Manninotriose → Galactose + Melibiose  (cytosol)
   Genes: 1587__SBML_DOT*SBML_DOT__peg_._1988 or 1587__SBML_DOT*SBML_DOT__peg_._1989

Genes: 1587__SBML_DOT*SBML_DOT__peg_._1610, 1587__SBML_DOT*SBML_DOT__peg_._1611, 1587__SBML_DOT*SBML_DOT__peg_._1863, 1587__SBML_DOT*SBML_DOT__peg_._339, 1587__SBML_DOT*SBML_DOT__peg_._845, 1587__SBML_DOT*SBML_DOT__peg_._903, 1587__SBML_DOT*SBML_DOT__peg_._1988, 1587__SBML_DOT*SBML_DOT__peg_._1989, 1587__SBML_DOT*SBML_DOT__peg_._1822, 1587__SBML_DOT*SBML_DOT__peg_._2146, 1587__SBML_DOT*SBML_DOT__peg_._844, 1587__SBML_DOT*SBML_DOT__peg_._535

Subsystem: Galactose metabolism